isoprene biosynthesis II (engineered) in an organism or community that the file does not name
Subsystem of C_symbiosum (DriesClose/Validation-PaRMMoSaHN), a genome-scale metabolic model of an organism or community that the file does not name. It holds 5 reactions and 5 genes.

1. Acetyl-CoA:acetyl-CoA C-acetyltransferase (rxn00178_c0), EC 2.3.1.16, 2.3.1.9
   2 Acetyl-CoA <-> CoA + Acetoacetyl-CoA  (cytosol)
   Genes: NOEMGP_10645 or NOEMGP_14215 or NOEMGP_15040

2. Isopentenyl-diphosphate delta3-delta2-isomerase (rxn00830_c0), EC 5.3.3.2
   Isopentenyldiphosphate <-> DMAPP  (cytosol)

3. butanoyl-CoA:acetyl-CoA C-butanoyltransferase (rxn00874_c0), EC 2.3.1.9, 2.3.1.16
   Acetyl-CoA + Butyryl-CoA <-> CoA + 3-Oxohexanoyl-CoA  (cytosol)
   Genes: NOEMGP_10645 or NOEMGP_14215 or NOEMGP_15040

4. ATP:(R)-mevalonate 5-phosphotransferase (rxn01607_c0), EC 2.7.1.36
   ATP + Mevalonic acid -> H+ + ADP + 5-phosphomevalonate  (cytosol)
   Genes: NOEMGP_03920 or NOEMGP_16855

5. Isopentenyl phosphate isomerase (rxn13773_c0), EC 5.3.3.2
   Isopentenyl phosphate <-> DMAP  (cytosol)